# Nicotinate and nicotinamide metabolism - Pseudoalteromonas sp. KAN5
KEGG pathway pska00760
Organism: Pseudoalteromonas sp. KAN5 (Prokaryotes > Bacteria > other Gammaproteobacteria > Pseudoalteromonas)
The steps and any description are KEGG's general ones. This genome's genes are matched to them by orthology.
Only part of this genome's gene assignments is listed here.
Class: Metabolism > Metabolism of cofactors and vitamins

## NAD biosynthesis, aspartate => quinolinate => NAD (module M00115, complete in this genome)
1) L-Aspartate => Iminoaspartate. L-Aspartate + Oxygen <=> Iminoaspartate + Hydrogen peroxide (R00481, EC 1.4.3.16). Catalysed by L-aspartate oxidase: nadB (KAN5_20060).
2) Iminoaspartate => Quinolinate. Quinolinate + 2 H2O + Orthophosphate <=> Iminoaspartate + Glycerone phosphate (R04292, EC 2.5.1.72). Catalysed by quinolinate synthase: nadA (KAN5_09150).
3) Quinolinate => Nicotinate D-ribonucleotide. Nicotinate D-ribonucleotide + Diphosphate + CO2 <=> Quinolinate + 5-Phospho-alpha-D-ribose 1-diphosphate (R03348, EC 2.4.2.19). Catalysed by nicotinate-nucleotide pyrophosphorylase (carboxylating): nadC (KAN5_22120).
4) Nicotinate D-ribonucleotide <=> Deamino-NAD+. ATP + Nicotinate D-ribonucleotide <=> Diphosphate + Deamino-NAD+ (R03005, EC 2.7.7.18). Catalysed by nicotinate-nucleotide adenylyltransferase: nadD (KAN5_06940).
5) Deamino-NAD+ => NAD+. ATP + Deamino-NAD+ + Ammonia <=> AMP + Diphosphate + NAD+ (R00189, EC 6.3.1.5). Catalysed by NAD+ synthase: nadE (KAN5_29920).

## Further reactions
Nicotinate D-ribonucleotide => Nicotinate D-ribonucleoside. Nicotinate D-ribonucleotide + H2O <=> Nicotinate D-ribonucleoside + Orthophosphate (R03346, EC 3.1.3.5). Catalysed by 5'/3'-nucleotidase: surE (KAN5_00700).
Deamino-NAD+ => Nicotinate D-ribonucleotide. Deamino-NAD+ + H2O <=> AMP + Nicotinate D-ribonucleotide (R03004, EC 3.6.1.22, 3.6.1.9). Catalysed by NAD+ diphosphatase: KAN5_15190; nucleoside triphosphate diphosphatase: KAN5_19240.
NAD+ => Nicotinamide D-ribonucleotide. NAD+ + H2O <=> AMP + Nicotinamide D-ribonucleotide (R00103, EC 3.6.1.22, 3.6.1.9). Catalysed by NAD+ diphosphatase: KAN5_15190; nucleoside triphosphate diphosphatase: KAN5_19240.
Nicotinamide D-ribonucleotide <=> NAD+. ATP + Nicotinamide D-ribonucleotide <=> Diphosphate + NAD+ (R00137, EC 2.7.7.18). Catalysed by nicotinate-nucleotide adenylyltransferase: nadD.
NAD+ => NADP+. ATP + NAD+ <=> ADP + NADP+ (R00104, EC 2.7.1.23). Catalysed by NAD+ kinase: nadK (KAN5_08160).
NAD+ <=> NADP+. NADPH + NAD+ <=> NADP+ + NADH (R00112, EC 1.6.1.1). Catalysed by NAD(P) transhydrogenase: sthA (KAN5_26700).
Nicotinamide D-ribonucleotide => Nicotinate D-ribonucleotide. Nicotinamide D-ribonucleotide + H2O <=> Nicotinate D-ribonucleotide + Ammonia (R02322, EC 3.5.1.42). Catalysed by nicotinamide-nucleotide amidase: KAN5_00760.
Nicotinamide D-ribonucleotide => Nicotinamide-beta-riboside. Nicotinamide D-ribonucleotide + H2O <=> Nicotinamide-beta-riboside + Orthophosphate (R02323, EC 3.1.3.5). Catalysed by 5'/3'-nucleotidase: surE.

## Modules complete in this genome
NAD biosynthesis, aspartate => quinolinate => NAD (M00115)
